Carbon metabolism - Aspergillus nidulans
KEGG pathway ani01200
Organism: Aspergillus nidulans (Eukaryotes > Fungi > Ascomycetes > Eurotiomycetes)
Derived from the reference map by orthology, which does not show that the pathway is active here.
Class: Pathway map

Carbon metabolism is the most basic aspect of life. This map presents an overall view of central carbon metabolism, where the number of carbons is shown for each compound denoted by a circle, excluding a cofactor (CoA, CoM, THF, or THMPT) that is replaced by an asterisk. The map contains carbon utilization pathways of glycolysis (map00010), pentose phosphate pathway (map00030), and citrate cycle (map00020), and six known carbon fixation pathways (map00710 and map00720) as well as some pathways of methane metabolism (map00680). The six carbon fixation pathways are: (1) reductive pentose phosphate cycle (Calvin cycle) in plants and cyanobacteria that perform oxygenic photosynthesis, (2) reductive citrate cycle in photosynthetic green sulfur bacteria and some chemolithoautotrophs, (3) 3-hydroxypropionate bi-cycle in photosynthetic green nonsulfur bacteria, two variants of 4-hydroxybutyrate pathways in Crenarchaeota called (4) hydroxypropionate-hydroxybutyrate cycle and (5) dicarboxylate-hydroxybutyrate cycle, and (6) reductive acetyl-CoA pathway in methanogenic bacteria.

Pentose phosphate pathway (Pentose phosphate cycle) (module M00004, complete in this genome):
(1) beta-D-Glucose 6-phosphate => D-Glucono-1,5-lactone 6-phosphate. beta-D-Glucose 6-phosphate + NADP+ <=> D-Glucono-1,5-lactone 6-phosphate + NADPH + H+ (R02736, EC 1.1.1.363, 1.1.1.49). Catalysed by glucose-6-phosphate 1-dehydrogenase: ANIA_02981. Alternatively: beta-D-Glucose 6-phosphate + NAD+ <=> D-Glucono-1,5-lactone 6-phosphate + NADH + H+ (R10907, EC 1.1.1.363). Catalysed by glucose-6-phosphate 1-dehydrogenase: ANIA_02981.
(2) D-Glucono-1,5-lactone 6-phosphate => 6-Phospho-D-gluconate. D-Glucono-1,5-lactone 6-phosphate + H2O <=> 6-Phospho-D-gluconate (R02035, EC 3.1.1.31). Catalysed by 6-phosphogluconolactonase: ANIA_00285.
(3) 6-Phospho-D-gluconate => D-Ribulose 5-phosphate. 6-Phospho-D-gluconate + NADP+ <=> D-Ribulose 5-phosphate + CO2 + NADPH + H+ (R01528, EC 1.1.1.44). Catalysed by 6-phosphogluconate dehydrogenase: ANIA_03954, ANIA_10233. Alternatively: 6-Phospho-D-gluconate + NAD+ <=> D-Ribulose 5-phosphate + CO2 + NADH + H+ (R10221, EC 1.1.1.343). Catalysed by 6-phosphogluconate dehydrogenase: ANIA_03954, ANIA_10233.
(4) D-Ribulose 5-phosphate <=> D-Xylulose 5-phosphate (R01529, EC 5.1.3.1). Catalysed by ribulose-phosphate 3-epimerase: ANIA_07588.
(5) From the product of step 3: D-Ribulose 5-phosphate <=> D-Ribose 5-phosphate. D-Ribose 5-phosphate <=> D-Ribulose 5-phosphate (R01056, EC 5.3.1.6). Catalysed by ribose 5-phosphate isomerase A: ANIA_02440; ribose 5-phosphate isomerase B: ANIA_05907.
(6) D-Ribose 5-phosphate + D-Xylulose 5-phosphate <=> Sedoheptulose 7-phosphate + D-Glyceraldehyde 3-phosphate. Sedoheptulose 7-phosphate + D-Glyceraldehyde 3-phosphate <=> D-Ribose 5-phosphate + D-Xylulose 5-phosphate (R01641, EC 2.2.1.1). Catalysed by transketolase: ANIA_00688.
(7) Sedoheptulose 7-phosphate + D-Glyceraldehyde 3-phosphate <=> D-Erythrose 4-phosphate + D-Fructose 6-phosphate (R08575, EC 2.2.1.2). Catalysed by transaldolase: ANIA_00240, ANIA_06113.
(8) D-Erythrose 4-phosphate + D-Xylulose 5-phosphate <=> D-Fructose 6-phosphate + D-Glyceraldehyde 3-phosphate. D-Fructose 6-phosphate + D-Glyceraldehyde 3-phosphate <=> D-Erythrose 4-phosphate + D-Xylulose 5-phosphate (R01067, EC 2.2.1.1). Catalysed by transketolase: ANIA_00688.
(9) D-Fructose 6-phosphate <=> alpha-D-Glucose 6-phosphate. alpha-D-Glucose 6-phosphate <=> D-Fructose 6-phosphate (R13199, EC 5.3.1.9). Catalysed by glucose-6-phosphate isomerase: ANIA_06037.
(10) alpha-D-Glucose 6-phosphate <=> beta-D-Glucose 6-phosphate (R02739, EC 5.3.1.9). Catalysed by glucose-6-phosphate isomerase: ANIA_06037.

Glycolysis (Embden-Meyerhof pathway), glucose => pyruvate (module M00001, complete in this genome):
(1) alpha-D-Glucose => alpha-D-Glucose 6-phosphate. ATP + alpha-D-Glucose <=> ADP + alpha-D-Glucose 6-phosphate (R01786, EC 2.7.1.1). Catalysed by hexokinase: ANIA_02638, ANIA_04255, ANIA_07459.
(2) alpha-D-Glucose 6-phosphate <=> D-Fructose 6-phosphate. Reaction R13199 (ANIA_06037), as in step 9 of module M00004.
(3) D-Fructose 6-phosphate => D-Fructose 1,6-bisphosphate. ATP + D-Fructose 6-phosphate <=> ADP + D-Fructose 1,6-bisphosphate (R00756, EC 2.7.1.11). Catalysed by 6-phosphofructokinase 1: ANIA_03223.
(4) D-Fructose 1,6-bisphosphate <=> Glycerone phosphate + D-Glyceraldehyde 3-phosphate (R01068, EC 4.1.2.13). Catalysed by fructose-bisphosphate aldolase, class II: ANIA_01888, ANIA_02334, ANIA_02875.
(5) Glycerone phosphate <=> D-Glyceraldehyde 3-phosphate. D-Glyceraldehyde 3-phosphate <=> Glycerone phosphate (R01015, EC 5.3.1.1). Catalysed by triosephosphate isomerase (TIM): ANIA_05908, ANIA_06900.
(6) D-Glyceraldehyde 3-phosphate <=> 3-Phospho-D-glyceroyl phosphate. D-Glyceraldehyde 3-phosphate + Orthophosphate + NAD+ <=> 3-Phospho-D-glyceroyl phosphate + NADH + H+ (R01061, EC 1.2.1.12). Catalysed by glyceraldehyde 3-phosphate dehydrogenase (phosphorylating): ANIA_02583, ANIA_08041.
(7) 3-Phospho-D-glyceroyl phosphate <=> 3-Phospho-D-glycerate. ATP + 3-Phospho-D-glycerate <=> ADP + 3-Phospho-D-glyceroyl phosphate (R01512, EC 2.7.2.3). Catalysed by phosphoglycerate kinase: ANIA_01246.
(8) 3-Phospho-D-glycerate <=> 2-Phospho-D-glycerate. 2-Phospho-D-glycerate <=> 3-Phospho-D-glycerate (R01518, EC 5.4.2.12). Catalysed by 2,3-bisphosphoglycerate-independent phosphoglycerate mutase: ANIA_03059.
(9) 2-Phospho-D-glycerate <=> Phosphoenolpyruvate. 2-Phospho-D-glycerate <=> Phosphoenolpyruvate + H2O (R00658, EC 4.2.1.11). Catalysed by enolase 1/2/3: ANIA_05746.
(10) Phosphoenolpyruvate => Pyruvate. ATP + Pyruvate <=> ADP + Phosphoenolpyruvate (R00200, EC 2.7.1.40). Catalysed by pyruvate kinase: ANIA_05210.

Malonate semialdehyde pathway, propanoyl-CoA => acetyl-CoA (module M00013, complete in this genome):
(1) Propanoyl-CoA => Propenoyl-CoA. Propanoyl-CoA + Oxygen <=> Propenoyl-CoA + Hydrogen peroxide (R12356, EC 1.3.3.6). Catalysed by acyl-CoA oxidase: ANIA_06752.
(2) Propenoyl-CoA => 3-Hydroxypropionyl-CoA. 3-Hydroxypropionyl-CoA <=> Propenoyl-CoA + H2O (R03045, EC 4.2.1.17, 4.2.1.-). Catalysed by enoyl-CoA hydratase: ANIA_05916, ANIA_09128; multifunctional beta-oxidation protein: ANIA_07111.
(3) 3-Hydroxypropionyl-CoA => 3-Hydroxypropanoate. 3-Hydroxypropanoate + CoA <=> 3-Hydroxypropionyl-CoA + H2O (R03158, EC 3.1.2.4). Catalysed by 3-hydroxyisobutyryl-CoA hydrolase: ANIA_06844.
(4) 3-Hydroxypropanoate => 3-Oxopropanoate. 3-Hydroxypropanoate + NAD+ <=> 3-Oxopropanoate + NADH + H+ (R01608, EC 1.1.1.59). Catalysed by 3-hydroxyisobutyrate/3-hydroxypropionate dehydrogenase: ANIA_00593.
(5) 3-Oxopropanoate => Acetyl-CoA. 3-Oxopropanoate + CoA + NAD+ <=> Acetyl-CoA + CO2 + NADH + H+ (R00705, EC 1.2.1.18, 1.2.1.27). Catalysed by malonate-semialdehyde dehydrogenase (acetylating) / methylmalonate-semialdehyde dehydrogenase: ANIA_03591. Alternatively: 3-Oxopropanoate + CoA + NADP+ <=> Acetyl-CoA + CO2 + NADPH + H+ (R00706, EC 1.2.1.18). Catalysed by malonate-semialdehyde dehydrogenase (acetylating) / methylmalonate-semialdehyde dehydrogenase: ANIA_03591.

Formaldehyde assimilation, xylulose monophosphate pathway (module M00344, complete in this genome):
(1) Formaldehyde => Glycerone. D-Xylulose 5-phosphate + Formaldehyde <=> D-Glyceraldehyde 3-phosphate + Glycerone (R01440, EC 2.2.1.3). Catalysed by dihydroxyacetone synthase: ANIA_08551, ANIA_08935.
(2) Glycerone => Glycerone phosphate. ATP + Glycerone <=> ADP + Glycerone phosphate (R01011, EC 2.7.1.29). Catalysed by triose/dihydroxyacetone kinase / FAD-AMP lyase (cyclizing): ANIA_00034.
(3) Glycerone phosphate <=> D-Fructose 1,6-bisphosphate. Reaction R01068 (ANIA_01888, ANIA_02334, ANIA_02875), as in step 4 of module M00001.
(4) D-Fructose 1,6-bisphosphate => D-Fructose 6-phosphate. D-Fructose 1,6-bisphosphate + H2O <=> D-Fructose 6-phosphate + Orthophosphate (R00762, EC 3.1.3.11). Catalysed by fructose-1,6-bisphosphatase I: ANIA_05604.

Citrate cycle, first carbon oxidation, oxaloacetate => 2-oxoglutarate (module M00010, complete in this genome):
(1) Oxaloacetate + Acetyl-CoA <=> Citrate. Citrate + CoA <=> Acetyl-CoA + H2O + Oxaloacetate (R00351, EC 2.3.3.1, 2.3.3.5). Catalysed by citrate synthase: ANIA_06650, ANIA_08275, ANIA_10973.
(2) Citrate => Isocitrate. Citrate <=> cis-Aconitate + H2O (R01325, EC 4.2.1.3). Catalysed by aconitate hydratase: ANIA_05300, ANIA_05525. Then: Isocitrate <=> cis-Aconitate + H2O (R01900, EC 4.2.1.3). Catalysed by aconitate hydratase: ANIA_05300, ANIA_05525. Alternatively: Citrate <=> Isocitrate (R01324, EC 4.2.1.3). Catalysed by aconitate hydratase: ANIA_05300, ANIA_05525.
(3) Isocitrate => 2-Oxoglutarate. Isocitrate + NADP+ <=> Oxalosuccinate + NADPH + H+ (R01899, EC 1.1.1.42). Catalysed by isocitrate dehydrogenase: ANIA_02999. Then: Oxalosuccinate <=> 2-Oxoglutarate + CO2 (R00268, EC 1.1.1.42). Catalysed by isocitrate dehydrogenase: ANIA_02999. Alternatively: Isocitrate + NADP+ <=> 2-Oxoglutarate + CO2 + NADPH + H+ (R00267, EC 1.1.1.42). Catalysed by isocitrate dehydrogenase: ANIA_02999. Alternatively: Isocitrate + NAD+ <=> 2-Oxoglutarate + CO2 + NADH + H+ (R00709, EC 1.1.1.41). Catalysed by isocitrate dehydrogenase (NAD+): ANIA_01003, ANIA_05790.

Glyoxylate cycle (module M00012, complete in this genome):
(1) Acetyl-CoA + Oxaloacetate <=> Citrate. Reaction R00351 (ANIA_06650, ANIA_08275, ANIA_10973), as in step 1 of module M00010.
(2) Citrate => cis-Aconitate. Reaction R01325 (ANIA_05300, ANIA_05525), as in step 2 of module M00010.
(3) cis-Aconitate => Isocitrate. Reaction R01900 (ANIA_05300, ANIA_05525), as in step 2 of module M00010.
(4) Isocitrate => Glyoxylate. Isocitrate <=> Succinate + Glyoxylate (R00479, EC 4.1.3.1). Catalysed by isocitrate/methylisocitrate lyase: ANIA_05634, ANIA_08755.
(5) Acetyl-CoA + Glyoxylate <=> (S)-Malate. (S)-Malate + CoA <=> Acetyl-CoA + H2O + Glyoxylate (R00472, EC 2.3.3.9). Catalysed by malate synthase: ANIA_06653.
(6) (S)-Malate <=> Oxaloacetate. (S)-Malate + NAD+ <=> Oxaloacetate + NADH + H+ (R00342, EC 1.1.1.37). Catalysed by malate dehydrogenase: ANIA_05031, ANIA_06499, ANIA_06717.

Citrate cycle (TCA cycle, Krebs cycle) (module M00009, partly present):
(1) Acetyl-CoA + Oxaloacetate <=> Citrate. Reaction R00351 (ANIA_06650, ANIA_08275, ANIA_10973), as in step 1 of module M00010.
(2) Citrate => Isocitrate. Reaction R01325 (ANIA_05300, ANIA_05525), as in step 2 of module M00010. Then: Reaction R01900 (ANIA_05300, ANIA_05525), as in step 2 of module M00010. Alternatively: Reaction R01324 (ANIA_05300, ANIA_05525), as in step 2 of module M00010.
(3) Isocitrate => 2-Oxoglutarate. Reaction R01899 (ANIA_02999), as in step 3 of module M00010. Then: Reaction R00268 (ANIA_02999), as in step 3 of module M00010. Alternatively: Reaction R00267 (ANIA_02999), as in step 3 of module M00010. Alternatively: Reaction R00709 (ANIA_01003, ANIA_05790), as in step 3 of module M00010.
(4) 2-Oxoglutarate + Enzyme N6-(lipoyl)lysine => [Dihydrolipoyllysine-residue succinyltransferase] S-succinyldihydrolipoyllysine. 2-Oxoglutarate + Thiamin diphosphate <=> 3-Carboxy-1-hydroxypropyl-ThPP + CO2 (R00621, EC 1.2.4.2). Catalysed by 2-oxoglutarate dehydrogenase E1 component: ANIA_05571. Then: 3-Carboxy-1-hydroxypropyl-ThPP + Enzyme N6-(lipoyl)lysine <=> [Dihydrolipoyllysine-residue succinyltransferase] S-succinyldihydrolipoyllysine + Thiamin diphosphate (R03316, EC 1.2.4.2). Catalysed by 2-oxoglutarate dehydrogenase E1 component: ANIA_05571. Alternatively: 2-Oxoglutarate + Enzyme N6-(lipoyl)lysine <=> [Dihydrolipoyllysine-residue succinyltransferase] S-succinyldihydrolipoyllysine + CO2 (R01700, EC 1.2.4.2). Catalysed by 2-oxoglutarate dehydrogenase E1 component: ANIA_05571.
(5) [Dihydrolipoyllysine-residue succinyltransferase] S-succinyldihydrolipoyllysine => Succinyl-CoA + Enzyme N6-(dihydrolipoyl)lysine. Succinyl-CoA + Enzyme N6-(dihydrolipoyl)lysine <=> CoA + [Dihydrolipoyllysine-residue succinyltransferase] S-succinyldihydrolipoyllysine (R02570, EC 2.3.1.61). Catalysed by 2-oxoglutarate dehydrogenase E2 component (dihydrolipoamide succinyltransferase): ANIA_03466.
(6) Enzyme N6-(dihydrolipoyl)lysine => Enzyme N6-(lipoyl)lysine. Reaction R07618. No gene is listed for this step.
(7) Succinyl-CoA <=> Succinate. GTP + Succinate + CoA <=> GDP + Orthophosphate + Succinyl-CoA (R00432, EC 6.2.1.4). Catalysed by succinyl-CoA synthetase alpha subunit: ANIA_01193, ANIA_02295; succinyl-CoA synthetase beta subunit: ANIA_07000. Alternatively: ITP + Succinate + CoA <=> IDP + Orthophosphate + Succinyl-CoA (R00727, EC 6.2.1.4). Catalysed by succinyl-CoA synthetase alpha subunit: ANIA_01193, ANIA_02295; succinyl-CoA synthetase beta subunit: ANIA_07000.
(8) Succinate <=> Fumarate. Quinone + Succinate <=> Hydroquinone + Fumarate (R02164, EC 1.3.5.1). Catalysed by succinate dehydrogenase (ubiquinone) flavoprotein subunit: ANIA_02916; succinate dehydrogenase (ubiquinone) iron-sulfur subunit: ANIA_02332; succinate dehydrogenase (ubiquinone) cytochrome b560 subunit: ANIA_08793; succinate dehydrogenase (ubiquinone) membrane anchor subunit: ANIA_00896.
(9) Fumarate <=> (S)-Malate. (S)-Malate <=> Fumarate + H2O (R01082, EC 4.2.1.2). Catalysed by fumarate hydratase, class II: ANIA_08707.
(10) (S)-Malate <=> Oxaloacetate. Reaction R00342 (ANIA_05031, ANIA_06499, ANIA_06717), as in step 6 of module M00012.

Photorespiration (module M00532, partly present):
(1) D-Ribulose 1,5-bisphosphate => 2-Phosphoglycolate + 3-Phospho-D-glycerate. Reaction R03140. No gene is listed for this step.
(2) 2-Phosphoglycolate => Glycolate. Reaction R01334. No gene is listed for this step.
(3) Glycolate + Oxygen <=> Glyoxylate + Hydrogen peroxide (R00475, EC 1.1.3.15). Catalysed by (S)-2-hydroxy-acid oxidase: ANIA_09014.
(4) Hydrogen peroxide => Oxygen. 2 Hydrogen peroxide <=> Oxygen + 2 H2O (R00009, EC 1.11.1.6). Catalysed by catalase: ANIA_05918, ANIA_08553, ANIA_08637, catB (ANIA_09339).
(5) From the product of step 3: Glyoxylate + L-Glutamate => 2-Oxoglutarate + Glycine. Glycine + 2-Oxoglutarate <=> Glyoxylate + L-Glutamate (R00372, EC 2.6.1.44). Catalysed by alanine-glyoxylate transaminase / serine-glyoxylate transaminase / serine-pyruvate transaminase: ANIA_01342.
Alternative to step 5: Glyoxylate => Glycine. L-Alanine + Glyoxylate <=> Pyruvate + Glycine (R00369, EC 2.6.1.44). Catalysed by alanine-glyoxylate transaminase / serine-glyoxylate transaminase / serine-pyruvate transaminase: ANIA_01342.
(6) Glycine => L-Serine. 5,10-Methylenetetrahydrofolate + Glycine + H2O <=> Tetrahydrofolate + L-Serine (R00945, EC 2.1.2.1). Catalysed by glycine hydroxymethyltransferase: ANIA_03058, ANIA_10745.
(7) L-Serine + Glyoxylate <=> Hydroxypyruvate + Glycine (R00588, EC 2.6.1.45). Catalysed by alanine-glyoxylate transaminase / serine-glyoxylate transaminase / serine-pyruvate transaminase: ANIA_01342.
(8) Hydroxypyruvate => D-Glycerate. Reaction R01388 or R01392. No gene is listed for this step.
(9) D-Glycerate => 3-Phospho-D-glycerate. ATP + D-Glycerate <=> ADP + 3-Phospho-D-glycerate (R01514, EC 2.7.1.31). Catalysed by D-glycerate 3-kinase: ANIA_07108.
(10) From the product of step 7: Glycine => Ammonia. Glycine + Tetrahydrofolate + NAD+ <=> 5,10-Methylenetetrahydrofolate + Ammonia + CO2 + NADH + H+ (R01221, EC 1.4.1.27). Catalysed by glycine cleavage system P protein (glycine dehydrogenase): ANIA_10901; glycine cleavage system T protein (aminomethyltransferase): ANIA_01198; glycine cleavage system H protein: ANIA_01074.

C4-dicarboxylic acid cycle, NAD - malic enzyme type (module M00171, partly present):
(1) Phosphoenolpyruvate => Oxaloacetate. Reaction R00345. No gene is listed for this step.
(2) Oxaloacetate <=> L-Aspartate. L-Aspartate + 2-Oxoglutarate <=> Oxaloacetate + L-Glutamate (R00355, EC 2.6.1.1). Catalysed by aspartate aminotransferase, cytoplasmic: ANIA_06048, ANIA_08709; aspartate aminotransferase, mitochondrial: ANIA_01993.
(3) L-Aspartate <=> Oxaloacetate. Reaction R00355 (ANIA_06048, ANIA_08709, ANIA_01993), as in step 2 of module M00171.
(4) Oxaloacetate <=> (S)-Malate. Reaction R00342 (ANIA_05031, ANIA_06499, ANIA_06717), as in step 6 of module M00012.
(5) (S)-Malate <=> Pyruvate. (S)-Malate + NAD+ <=> Pyruvate + CO2 + NADH + H+ (R00214, EC 1.1.1.38). Catalysed by malate dehydrogenase (oxaloacetate-decarboxylating): ANIA_06933.
(6) Pyruvate <=> L-Alanine. L-Alanine + 2-Oxoglutarate <=> Pyruvate + L-Glutamate (R00258, EC 2.6.1.2). Catalysed by alanine transaminase: ANIA_01923.
(7) L-Alanine <=> Pyruvate. Reaction R00258 (ANIA_01923), as in step 6 of module M00171.
(8) Pyruvate => Phosphoenolpyruvate. Reaction R00206. No gene is listed for this step.

Glycine cleavage system (module M00621, partly present):
(1) Glycine + Lipoylprotein <=> [Protein]-S8-aminomethyldihydrolipoyllysine + CO2 (R03425, EC 1.4.4.2). Catalysed by glycine cleavage system P protein (glycine dehydrogenase): ANIA_10901.
(2) [Protein]-S8-aminomethyldihydrolipoyllysine + Tetrahydrofolate <=> Dihydrolipoylprotein + 5,10-Methylenetetrahydrofolate + Ammonia (R04125, EC 2.1.2.10). Catalysed by glycine cleavage system T protein (aminomethyltransferase): ANIA_01198.
(3) Dihydrolipoylprotein => Lipoylprotein. Reaction R03815. No gene is listed for this step.
(4) From the substrate of step 2: Glycine + Tetrahydrofolate => Ammonia + 5,10-Methylenetetrahydrofolate. Reaction R01221 (ANIA_10901, ANIA_01198, ANIA_01074), as in step 10 of module M00532.

Serine biosynthesis, glycerate-3P => serine (module M00020, partly present):
(1) 3-Phospho-D-glycerate => 3-Phosphonooxypyruvate. 3-Phospho-D-glycerate + NAD+ <=> 3-Phosphonooxypyruvate + NADH + H+ (R01513, EC 1.1.1.95). Catalysed by D-3-phosphoglycerate dehydrogenase / 2-oxoglutarate reductase: ANIA_08866.
(2) 3-Phosphonooxypyruvate => O-Phospho-L-serine. O-Phospho-L-serine + 2-Oxoglutarate <=> 3-Phosphonooxypyruvate + L-Glutamate (R04173, EC 2.6.1.52). Catalysed by phosphoserine aminotransferase: ANIA_10298.
(3) O-Phospho-L-serine => L-Serine. Reaction R00582. No gene is listed for this step.

Further reactions:
Crotonoyl-CoA <=> (S)-3-Hydroxybutanoyl-CoA. (S)-3-Hydroxybutanoyl-CoA <=> Crotonoyl-CoA + H2O (R03026, EC 4.2.1.17). Catalysed by enoyl-CoA hydratase: ANIA_05916, ANIA_09128.
Acetoacetyl-CoA <=> Acetyl-CoA. 2 Acetyl-CoA <=> CoA + Acetoacetyl-CoA (R00238, EC 2.3.1.9). Catalysed by acetyl-CoA C-acetyltransferase: ANIA_01409, ANIA_10512.
D-Erythrose 4-phosphate + Glycerone phosphate => Sedoheptulose 1,7-bisphosphate. Sedoheptulose 1,7-bisphosphate <=> Glycerone phosphate + D-Erythrose 4-phosphate (R01829, EC 4.1.2.13). Catalysed by fructose-bisphosphate aldolase, class II: ANIA_01888, ANIA_02334, ANIA_02875.
Pyruvate => Oxaloacetate. ATP + Pyruvate + HCO3- <=> ADP + Orthophosphate + Oxaloacetate (R00344, EC 6.4.1.1). Catalysed by pyruvate carboxylase: ANIA_04462.
Acetate <=> Acetyl phosphate. ATP + Acetate <=> ADP + Acetyl phosphate (R00315, EC 2.7.2.1). Catalysed by acetate kinase: ANIA_04914.
Acetate => Acetyl-CoA. ATP + Acetate + CoA <=> AMP + Diphosphate + Acetyl-CoA (R00235, EC 6.2.1.1). Catalysed by acetyl-CoA synthetase: ANIA_05626.
Oxaloacetate => Phosphoenolpyruvate. ATP + Oxaloacetate <=> ADP + Phosphoenolpyruvate + CO2 (R00341, EC 4.1.1.49). Catalysed by phosphoenolpyruvate carboxykinase (ATP): ANIA_01918.
(S)-Malate <=> Pyruvate + CO2. (S)-Malate + NADP+ <=> Pyruvate + CO2 + NADPH + H+ (R00216, EC 1.1.1.40). Catalysed by malate dehydrogenase (oxaloacetate-decarboxylating)(NADP+): ANIA_06168.
O-Acetyl-L-serine + Hydrogen sulfide => L-Cysteine. O-Acetyl-L-serine + Hydrogen sulfide <=> L-Cysteine + Acetate (R00897, EC 2.5.1.47). Catalysed by cysteine synthase: ANIA_01513, ANIA_08057; O-acetylhomoserine/O-acetylserine sulfhydrylase: ANIA_08277.
D-Ribose 5-phosphate <=> 5-Phospho-alpha-D-ribose 1-diphosphate. ATP + D-Ribose 5-phosphate <=> AMP + 5-Phospho-alpha-D-ribose 1-diphosphate (R01049, EC 2.7.6.1). Catalysed by ribose-phosphate pyrophosphokinase: ANIA_01965, ANIA_03169, ANIA_06711.
2-Methylcitrate => (Z)-But-2-ene-1,2,3-tricarboxylate. 2-Methylcitrate <=> (Z)-But-2-ene-1,2,3-tricarboxylate + H2O (R04424, EC 4.2.1.79). Catalysed by 2-methylcitrate dehydratase: ANIA_06639.
Pyruvate => Acetyl-CoA. Pyruvate + CoA + NAD+ <=> Acetyl-CoA + CO2 + NADH + H+ (R00209, EC 1.2.1.104). Catalysed by pyruvate dehydrogenase E1 component subunit alpha: ANIA_05162; pyruvate dehydrogenase E1 component subunit beta: ANIA_09403; pyruvate dehydrogenase E2 component (dihydrolipoyllysine-residue acetyltransferase): ANIA_06708.
Butanoyl-CoA => Crotonoyl-CoA. Butanoyl-CoA + FAD <=> FADH2 + Crotonoyl-CoA (R01175, EC 1.3.3.6). Catalysed by acyl-CoA oxidase: ANIA_06752.
(S)-3-Hydroxybutanoyl-CoA <=> Acetoacetyl-CoA. (S)-3-Hydroxybutanoyl-CoA + NADP+ <=> Acetoacetyl-CoA + NADPH + H+ (R01976, EC 1.1.1.157). Catalysed by 3-hydroxybutyryl-CoA dehydrogenase: ANIA_07008.
2-Oxoglutarate => Succinyl-CoA. 2-Oxoglutarate + CoA + NAD+ <=> Succinyl-CoA + CO2 + NADH + H+ (R08549, EC 1.2.1.105). Catalysed by 2-oxoglutarate dehydrogenase E1 component: ANIA_05571; 2-oxoglutarate dehydrogenase E2 component (dihydrolipoamide succinyltransferase): ANIA_03466.
alpha-D-Glucose 6-phosphate <=> beta-D-Fructose 6-phosphate (R02740, EC 5.3.1.9). Catalysed by glucose-6-phosphate isomerase: ANIA_06037.
L-Serine => Ammonia + Pyruvate. L-Serine <=> Pyruvate + Ammonia (R00220, EC 4.3.1.17, 4.3.1.19). Catalysed by threonine dehydratase: ANIA_02525, ANIA_03830; L-serine/L-threonine ammonia-lyase: ANIA_03866, ANIA_04217.
Formate => CO2. Formate + NAD+ <=> H+ + CO2 + NADH (R00519, EC 1.17.1.9). Catalysed by formate dehydrogenase: ANIA_06525.
D-Gluconic acid => 6-Phospho-D-gluconate. ATP + D-Gluconic acid <=> ADP + 6-Phospho-D-gluconate (R01737, EC 2.7.1.12). Catalysed by gluconokinase: ANIA_03641.
Formaldehyde => Formate. S-Formylglutathione + H2O <=> Formate + Glutathione (R00527, EC 3.1.2.12). Catalysed by S-formylglutathione hydrolase: ANIA_08782.
Formaldehyde => Formate. Glutathione + Formaldehyde <=> S-(Hydroxymethyl)glutathione (R06982, EC 4.4.1.22). Catalysed by S-(hydroxymethyl)glutathione synthase: ANIA_11015.
Formaldehyde => Formate. S-(Hydroxymethyl)glutathione + NAD+ <=> S-Formylglutathione + NADH + H+ (R06983, EC 1.1.1.284). Catalysed by S-(hydroxymethyl)glutathione dehydrogenase / alcohol dehydrogenase: ANIA_07632.
Methanol => Formaldehyde. Methanol + Oxygen <=> Formaldehyde + Hydrogen peroxide (R00608, EC 1.1.3.13). Catalysed by alcohol oxidase: ANIA_00567.
Formamide => Formate + Ammonia. Formamide + H2O <=> Formate + Ammonia (R00524, EC 3.5.1.49). Catalysed by formamidase: ANIA_04577.
D-Glucono-1,5-lactone => D-Gluconic acid. D-Glucono-1,5-lactone + H2O <=> D-Gluconic acid (R01519, EC 3.1.1.17). Catalysed by gluconolactonase: ANIA_08977.

Modules complete in this genome:
Formaldehyde assimilation, xylulose monophosphate pathway (M00344)
Citrate cycle, first carbon oxidation, oxaloacetate => 2-oxoglutarate (M00010)
Glyoxylate cycle (M00012)
Glycolysis, core module involving three-carbon compounds (M00002)
Pentose phosphate pathway (Pentose phosphate cycle) (M00004)
PRPP biosynthesis, ribose-5P => PRPP (M00005)
Pentose phosphate pathway, oxidative phase, glucose-6P => ribulose-5P (M00006)
Glycolysis (Embden-Meyerhof pathway), glucose => pyruvate (M00001)
Pentose phosphate pathway, non-oxidative phase, fructose-6P => ribose-5P (M00007)
Malonate semialdehyde pathway, propanoyl-CoA => acetyl-CoA (M00013)
